AGORA2 Streptococcus mutans U2A, a genome-scale metabolic model of Streptococcus mutans U2A: subsystems with one or two reactions

Benzoate degradation
- 2-Hydroxymuconate ⇌ 4-Oxalocrotonate in the cytosol. 4-oxalocrotonate tautomerase (EC 5.3.2.6), encoded by SMU86_RS09585.
- 2-Carboxy-2,5-dihydro-5-oxofuran-2-acetate + H+ → 5-Oxo-4,5-dihydrofuran-2-acetate + CO2 in the cytosol. 4-carboxymuconolactone decarboxylase (EC 4.1.1.44), encoded by SMU86_RS08940 or WP_002299137.1.

Zeatin biosynthesis
- ATP + Dimethylallyl diphosphate + H+ ⇌ Isopentenyladenosine-5-triphosphate + Diphosphate in the cytosol. 2-Isopentenyl-diphosphate:ATP delta2-isopentenyltransferase, encoded by WP_002275781.1 or SMU86_RS02160.
- ADP + Dimethylallyl diphosphate + H+ ⇌ Isopnetenyladenosine-5-diphosphate + Diphosphate in the cytosol. 2-Isopentenyl-diphosphate:ADP delta2-isopentenyltransferase, encoded by WP_002275781.1 or SMU86_RS02160.

Carbon fixation pathways in prokaryotes
- 3-hydroxypropanoyl-CoA(4-) ⇌ H2O + acryloyl-CoA(4-) in the cytosol. 3-Hydroxypropionyl-CoA hydro-lyase, encoded by WP_002273005.1.

Aminobenzoate degradation
- 4-nitrophenyl phosphate(2-) + H2O → H+ + phosphate + 4-Hydroxynitrobenzene, p-Nitrophenol in the cytosol. 4-Nitrophenyl phosphate phosphohydrolase (EC 3.1.3.1, 3.1.3.2, 3.1.3.41), encoded by I6L88_RS05345.
- Benzamide + H2O → benzoate + Ammonium in the cytosol. Acylamide aminohydrolase (EC 3.5.1.4), encoded by SMU86_RS06530.

Steroid metabolism
- Acetyl-CoA + cortisol ⇌ CoA + Hydrocortisone acetate in the cytosol. Acetyl-CoA:cortisol O-acetyltransferase, encoded by WP_002265713.1.

Atrazine degradation
- Biuret + H2O ⇌ Allophanate + Ammonium in the cytosol. biuret amidohydrolase, encoded by SMU86_RS03925 or WP_002351935.1.
- Biuret + H2O + H+ ⇌ CO2 + Ammonium + Urea in the cytosol. Biuret amidohydrolase, encoded by WP_002351935.1 or SMU86_RS03925.

C5-branched dibasic acid metabolism
- (3S)-Citryl-CoA ⇌ Acetyl-CoA + H+ + Oxaloacetate in the cytosol. (3S)-citryl-CoA oxaloacetate-lyase (acetyl-CoA-forming), encoded by WP_002299011.1.
- 2-Oxobutanoate + CO2 ⇌ H+ + Methyloxaloacetate in the cytosol. methyloxaloacetate carboxy-lyase (2-oxobutanoate-forming), encoded by WP_050557198.1 or SMU86_RS04755.

Toluene degradation
- 4-Methylmuconolactone ⇌ 3-Methylmuconolactone in the cytosol. 4-Carboxymethyl-4-methylbut-2-en-1,4-olide methylmutase, encoded by WP_032498313.1.

Methane metabolism
- hydroxymethylglutathione + NAD+ ⇌ S-formylglutathionate(1-) + H+ + NADH in the cytosol. formaldehyde dehydrogenase (EC 1.1.1, 1.1.1.284), encoded by WP_002299221.1 or SMU86_RS06925.
- S-(hydroxymethyl)glutathione(1-) + NADP+ ⇌ S-formylglutathionate(1-) + H+ + NADPH in the cytosol. S-(hydroxymethyl)glutathione:NADP+ oxidoreductase (EC 1.1.1.284), encoded by WP_002299221.1 or SMU86_RS06925.

Bile acid metabolism
- Glycodeoxycholic Acid + H2O → deoxycholic acid + Glycine + H+ in the extracellular space. Glycodeoxycholate hydrolysis by bile salt hydrolase (EC 3.5.1.24), encoded by WP_032498279.1 or SMU86_RS08930.
- H2O + Taurodeoxycholic acid → deoxycholic acid + Taurine in the extracellular space. Taurodeoxycholate hydrolysis by bile salt hydrolase (EC 3.5.1.24), encoded by WP_032498279.1 or SMU86_RS08930.

tRNA Charging
- L-Glutamyl-tRNA(Glu) + H+ + NADPH → L-Glutamate 1-semialdehyde + NADP+ + tRNA (Glu) in the cytosol. glutamyl-tRNA reductase (EC 1.2.1.70), no gene assigned.
- ATP + L-glutamate + tRNA (Glu) → AMP + L-Glutamyl-tRNA(Glu) + Diphosphate in the cytosol. Glutamyl-tRNA synthetase (EC 6.1.1.17), encoded by SMU86_RS08175.

Geraniol degradation
- H2O + NAD+ + trans-Citral ⇌ Geranic acid + 2 H+ + NADH in the cytosol. geranial:NAD+ oxidoreductase, encoded by SMU86_RS03230 or WP_002299753.1.

Biosynthesis of siderophore group nonribosomal peptides
- H2O + Isochorismate → 2,3-Dihydro-2,3-dihydroxybenzoate + Pyruvate in the cytosol. isochorismatase (EC 3.3.2.1), encoded by WP_002291222.1 or I6L88_RS00675.

Histone phosphorylation
- Protein serine ⇌ [Protein]-D-serine in the cytosol. [Protein]-L-serine epimerase, encoded by racE or SMU86_RS09120.
- ATP + Protein histidine → ADP + H+ + Protein N-pros-phosphohistidine in the cytosol. ATP:protein-L-histidine N(pi)-phosphotransferase, encoded by SMU86_RS01650 or I6L88_RS00060 or SMU86_RS01090.

Limonene and pinene degradation
- cis-2-Methyl-5-isopropylhexa-2,5-dienal + H2O + NAD+ ⇌ cis-2-Methyl-5-isopropylhexa-2,5-dienoic acid + 2 H+ + NADH in the cytosol. cis-2-Methyl-5-isopropylhexa-2,5-dienal dehydrogenase, encoded by WP_002299753.1 or SMU86_RS03230.
- H2O + NAD+ + trans-2-Methyl-5-isopropylhexa-2,5-dienal ⇌ 2 H+ + NADH + trans-2-Methyl-5-isopropylhexa-2,5-dienoic acid in the cytosol. trans-2-Methyl-5-isopropylhexa-2,5-dienal dehydrogenase, encoded by SMU86_RS03230 or WP_002299753.1.

Primary amine metabolism
- H2O + N-Methyl-2-oxoglutaramate ⇌ 2-Oxoglutarate + methylammonium in the cytosol. N-Methyl-2-oxoglutaramate methylamidohydrolase, encoded by WP_002299937.1 or SMU86_RS0109990.

Cyanoamino acid metabolism
- (Z)-Phenylacetaldehyde oxime ⇌ Benzyl cyanide + H2O in the cytosol. (Z)-phenylacetaldehyde-oxime hydro-lyase, encoded by WP_002299655.1 or SMU86_RS03785.

Oxidative phosphorylation
- H2O + Diphosphate → H+ + 2 phosphate in the cytosol. Inorganic Diphosphatase (EC 3.6.1.1), encoded by WP_002298983.1 or SMU86_RS09275.

Lipoate metabolism
- ATP + Lipoate ⇌ lipoyl-AMP(1-) + Diphosphate in the cytosol. RE1944 (EC 2.3.1.65), encoded by SMU86_RS03870.

Carbon fixation in photosynthetic organisms
- H2O + Sedoheptulose 1,7-bisphosphate → phosphate + Sedoheptulose 7-phosphate in the cytosol. Sedoheptulose 1,7-bisphosphate 1-phosphohydrolase, encoded by SMU86_RS05000.

Selenoamino acid metabolism
- H2O + Se-Adenosylselenohomocysteine → Adenosine + Selenohomocysteine in the cytosol. Se-Adenosylselenohomocysteine Hydrolase (EC 3.3.1.1), encoded by I6L88_RS00675 or WP_002291222.1.

ROS detoxification
- 2 H+ + 2 superoxide → Hydrogen peroxide + O2 in the cytosol. Superoxide Dismutase (EC 1.15.1.1), encoded by SMU86_RS07375.
- Hydrogen peroxide + Reduced thioredoxin → 2 H2O + Oxidized thioredoxin in the cytosol. hydrogen peroxide reductase (thioredoxin) (EC 1.11.1.7), encoded by SMU86_RS01775 or WP_002293332.1.

Taurine and hypotaurine metabolism
- H2O + Hypotaurine + NAD+ ⇌ H+ + NADH + Taurine in the cytosol. Hypotaurine:NAD+ Oxidoreductase, encoded by WP_002299413.1.
- L-arginine + Taurine ⇌ Ornithine + Taurocyamine in the cytosol. L-arginine:taurine amidinotransferase, encoded by SMU86_RS05860.

Others
- ATP + Dephospho-CoA + H+ ⇌ Adenine + 2-(5-triphosphoribosyl)-3-dephospho-CoA in the cytosol. triphosphoribosyl-dephospho-CoA synthase, encoded by SMU86_RS05260 or upp or SMU86_RS09335.

CoA catabolism
- N-[(R)-pantothenoyl]-L-cysteinate + ATP ⇌ N-((R)-4-Phosphopantothenoyl)-L-cysteine + ADP + H+ in the cytosol. ATP:Pantothenate 4-Phosphotransferase (EC 2.7.1.33), encoded by SMU86_RS09760.

Bile acid synthesis
- NAD+ + 5beta-cholestane-3alpha,7alpha,26-triol ⇌ H+ + NADH + 3alpha,7alpha-dihydroxy-5beta-cholestan-26-al in the cytosol. Alcohol Dehydrogenase Bile Acid Biosynthesis, encoded by SMU86_RS01770 or SMU86_RS03940.